Nicotinate and nicotinamide metabolism in [Brachyspira] sp. CAG:484 (metagenomic species pangenome msp_0328)
Subsystem of Gut microbiome atlas model msp_0328, a genome-scale metabolic model of [Brachyspira] sp. CAG:484 (metagenomic species pangenome msp_0328). It holds 17 reactions.
The model file names no subsystems; reactions are grouped by the subsystem or pathway that their identifiers have in BiGG, VMH, KEGG or MetaCyc, so a group may be only a fragment of its pathway.

1. ATP:NAD+ 2'-phosphotransferase (rxn00077), EC 2.7.1.23
   ATP + NAD => NADP + ADP  (cytosol)

2. L-aspartate oxidase (rxn00338), EC 1.4.3.16
   O2 + L-Aspartate => H2O2 + H+ + Iminoaspartate  (cytosol)

3. quinolinate synthase (rxn02988), EC 2.5.1.72
   Glycerone-phosphate + Iminoaspartate => 2 H2O + Phosphate + H+ + Quinolinate  (cytosol)

4. Nicotinate-nucleotide:pyrophosphate phosphoribosyltransferase (rxn02402), EC 2.4.2.19
   CO2 + PPi + Nicotinate ribonucleotide <=> 2 H+ + PRPP + Quinolinate  (cytosol)

5. L-aspartate:NADP+ oxidoreductase (deaminating) (rxn05117), EC 1.4.1.21
   NADP + L-Aspartate => NADPH + 2 H+ + Iminoaspartate  (cytosol)

6. L-aspartate:NAD+ oxidoreductase (deaminating) (rxn05119), EC 1.4.1.21
   NAD + L-Aspartate => NADH + 2 H+ + Iminoaspartate  (cytosol)

7. (S)-2-hydroxymethylglutarate:NAD+ oxidoreductase (rxn07775), EC 1.1.1.291
   NADH + H+ + 2-Formylglutarate <=> NAD + (S)-2-(Hydroxymethyl)glutarate  (cytosol)

8. ATP:nicotinamide-nucleotide adenylyltransferase (rxn00105), EC 2.7.7.1, 2.7.7.18
   ATP + Nicotinamide ribonucleotide <=> NAD + PPi  (cytosol)

9. Deamino-NAD+:ammonia ligase (AMP-forming) (rxn00138), EC 6.3.1.5
   ATP + NH3 + Deamido-NAD => NAD + PPi + AMP  (cytosol)

10. Deamido-NAD+:L-glutamine amido-ligase (AMP-forming) (rxn00190), EC 6.3.5.1
   H2O + ATP + L-Glutamine + Deamido-NAD => NAD + PPi + AMP + L-Glutamate  (cytosol)

11. N-Ribosylnicotinamide:orthophosphate ribosyltransferase (rxn01646), EC 2.4.2.1
   Phosphate + N-Ribosylnicotinamide <=> Nicotinamide + Ribose 1-phosphate  (cytosol)

12. Nicotinate D-ribonucleoside:orthophosphate ribosyltransferase (rxn01647), EC 2.4.2.1
   Phosphate + Nicotinate D-ribonucleoside <=> Niacin + Ribose 1-phosphate  (cytosol)

13. Nicotinamide-D-ribonucleotide amidohydrolase (rxn01669), EC 3.5.1.42
   H2O + Nicotinamide ribonucleotide => NH3 + Nicotinate ribonucleotide  (cytosol)

14. ATP:nicotinamide-nucleotide adenylyltransferase (rxn02155), EC 2.7.7.1, 2.7.7.18
   ATP + Nicotinate ribonucleotide <=> PPi + Deamido-NAD  (cytosol)

15. Nicotinate D-ribonucleotide phosphohydrolase (rxn02400), EC 3.1.3.5
   H2O + Nicotinate ribonucleotide => Phosphate + H+ + Nicotinate D-ribonucleoside  (cytosol)

16. Nicotinamide ribonucleotide phosphohydrolase (rxn01670), EC 3.1.3.5
   H2O + Nicotinamide ribonucleotide => Phosphate + H+ + N-Ribosylnicotinamide  (cytosol)

17. ATP:N-ribosylnicotinamide 5'-phosphotransferase (rxn01671), EC 2.7.1.22
   ATP + N-Ribosylnicotinamide => ADP + Nicotinamide ribonucleotide  (cytosol)